Cardiolipin Biosynthesis CL(i-15:0/i-15:0/17:0/i-17:0) (PW539247)

Organism: Mus musculus
Category: Metabolic
Propagated by homology from PW450808

Description
Cardiolipin (CL) is an important component of the inner mitochondrial membrane where it constitutes about 20% of the total lipid composition. It is essential for the optimal function of numerous enzymes that are involved in mitochondrial energy metabolism (Wikipedia). Cardiolipin biosynthesis occurs mainly in the mitochondria, but there also exists an alternative synthesis route for CDP-diacylglycerol that takes place in the endoplasmic reticulum. This second route may supplement this pathway. All membrane-localized enzymes are coloured dark green in the image. First, dihydroxyacetone phosphate (or glycerone phosphate) from glycolysis is used by the cytosolic enzyme glycerol-3-phosphate dehydrogenase [NAD(+)] to synthesize sn-glycerol 3-phosphate. Second, the mitochondrial outer membrane enzyme glycerol-3-phosphate acyltransferase esterifies an acyl-group to the sn-1 position of sn-glycerol 3-phosphate to form 1-acyl-sn-glycerol 3-phosphate (lysophosphatidic acid or LPA). Third, the enzyme 1-acyl-sn-glycerol-3-phosphate acyltransferase converts LPA into phosphatidic acid (PA or 1,2-diacyl-sn-glycerol 3-phosphate) by esterifying an acyl-group to the sn-2 position of the glycerol backbone. PA is then transferred to the inner mitochondrial membrane to continue cardiolipin synthesis. Fourth, magnesium-dependent phosphatidate cytidylyltransferase catalyzes the conversion of PA into CDP-diacylglycerol. Fifth, CDP-diacylglycerol--glycerol-3-phosphate 3-phosphatidyltransferase synthesizes phosphatidylglycerophosphate (PGP). Sixth, phosphatidylglycerophosphatase and protein-tyrosine phosphatase dephosphorylates PGP to form phosphatidylglycerol (PG). Last, cardiolipin synthase catalyzes the synthesis of cardiolipin by transferring a phosphatidyl group from a second CDP-diacylglycerol to PG. It requires a divalent metal cation cofactor.

Proteins
Glycerol-3-phosphate dehydrogenase [NAD(+)], cytoplasmic (Gpd1, P13707); Glycerol-3-phosphate dehydrogenase [NAD(+)], cytoplasmic (Gpd1, Q5DTS5); 1-Acyl-sn-glycerol-3-phosphate acyltransferase epsilon (Agpat5, Q9D1E8); 1-acyl-sn-glycerol-3-phosphate acyltransferase epsilon (Agpat5, Q8CGN6); Phosphatidate cytidylyltransferase 2 (Cds2, Q99L43); Phosphatidate cytidylyltransferase 2 (Cds2, Q6NSU1); CDP-diacylglycerol--glycerol-3-phosphate 3-phosphatidyltransferase, mitochondrial (Pgs1, Q8BHF7); CDP-diacylglycerol--glycerol-3-phosphate 3-phosphatidyltransferase, mitochondrial (Pgs1, Q8R4R7); Phosphatidylglycerophosphatase and protein-tyrosine phosphatase 1 (Ptpmt1, Q66GT5); Phosphatidylglycerophosphatase and protein-tyrosine phosphatase 1 (Ptpmt1, Q9D622); Glycerol-3-phosphate acyltransferase; Cardiolipin synthase

Genes in the diagram
Gpam, Crls1

Metabolites
CDP-DG(i-15:0/i-15:0); Coenzyme A; Cytidine monophosphate; Cytidine triphosphate; Dihydroxyacetone phosphate; Glycerol 3-phosphate; Hydrogen Ion; Isopentadecanoyl-CoA; LysoPA(i-15:0/0:0); NAD; NADH; PA(i-15:0/i-15:0); PG(16:0/16:0); Phosphate; Pyrophosphate; Water

Reactions among these elements
1. Dihydroxyacetone phosphate + NADH => Glycerol 3-phosphate + NAD; catalyst: Glycerol-3-phosphate dehydrogenase [NAD(+)], cytoplasmic (Gpd1)
2. Isopentadecanoyl-CoA + Glycerol 3-phosphate => Coenzyme A + LysoPA(i-15:0/0:0); catalyst: Glycerol-3-phosphate acyltransferase